AGORA2 Streptococcus agalactiae CJB111, a genome-scale metabolic model of Streptococcus agalactiae CJB111: subsystems with one or two reactions

Benzoate degradation
1. 4-oxalocrotonate tautomerase, EC 5.3.2.6
   2-Hydroxymuconate ⇌ 4-Oxalocrotonate  (cytosol)
   Genes: SAM_RS12805

Zeatin biosynthesis
1. 2-Isopentenyl-diphosphate:ATP delta2-isopentenyltransferase
   ATP + Dimethylallyl diphosphate + proton ⇌ Isopentenyladenosine-5-triphosphate + Diphosphate  (cytosol)
   Genes: SAM_RS12970 or folP [WP_000690157.1]
2. 2-Isopentenyl-diphosphate:ADP delta2-isopentenyltransferase
   ADP + Dimethylallyl diphosphate + proton ⇌ Isopnetenyladenosine-5-diphosphate + Diphosphate  (cytosol)
   Genes: folP [WP_000690157.1] or SAM_RS12970

Toluene degradation
1. (3S)-3-Hydroxyacyl-CoA:NAD+ oxidoreductase
   (Hydroxymethylphenyl)succinyl-CoA + Nicotinamide adenine dinucleotide ⇌ Benzoylsuccinyl-CoA + proton + Nicotinamide adenine dinucleotide - reduced  (cytosol)
   Genes: SAM_RS04395
2. 4-Carboxymethyl-4-methylbut-2-en-1,4-olide methylmutase
   4-Methylmuconolactone ⇌ 3-Methylmuconolactone  (cytosol)
   Genes: WP_001182532.1

Carbon fixation pathways in prokaryotes
1. 3-Hydroxypropionyl-CoA hydro-lyase
   3-hydroxypropanoyl-CoA(4-) ⇌ Water + acryloyl-CoA(4-)  (cytosol)
   Genes: WP_000667365.1

Aminobenzoate degradation
1. 4-Nitrophenyl phosphate phosphohydrolase, EC 3.1.3.1, 3.1.3.2, 3.1.3.41
   4-nitrophenyl phosphate(2-) + Water → proton + hydrogenphosphate + 4-Hydroxynitrobenzene, p-Nitrophenol  (cytosol)
   Genes: QOR44_RS06790 [WP_000721261.1]
2. Mandelonitrile benzaldehyde-lyase
   Benzaldehyde cyanohydrin ⇌ Benzaldehyde + hydrogen cyanide  (cytosol)
   Genes: WP_000934329.1

N-glycan degradation
1. CMP-N-acetylneuraminate:alpha-N-acetylneuraminyl-2,3-beta-D-galactoside alpha-2,8-N-acetylneuraminyltransferase
   CMP-N-acetyl-beta-neuraminate(2-) + alpha-N-acetylneuraminosyl-(2->3)-beta-D-galactosyl-(1->4)-beta-D-glucosylceramide(1-) ⇌ CMP + GD3 + proton  (cytosol)
   Genes: SAM_RS04660
2. CMP-N-acetylneuraminate:alpha-N-acetylneuraminyl-2,3-beta-D-galactoside alpha-2,8-N-acetylneuraminyltransferase
   alpha-N-Acetylneuraminyl-2,3-beta-D-galactosyl-R + CMP-N-acetyl-beta-neuraminate(2-) ⇌ alpha-N-Acetylneuraminyl-2,8-alpha-N-acetylneuraminyl-2,3-beta-D- galactosyl-R + CMP + proton  (cytosol)
   Genes: SAM_RS04660

Biotin metabolism
1. biotin-carboxyl-carrier-protein:carbon-dioxide ligase (ADP-forming)
   Holocarboxylase (biotin covalent bound to Lys residue of apoC) + ATP + Bicarbonate → ADP + Carboxybiotin-carboxyl-carrier protein + proton + hydrogenphosphate  (cytosol)
   Genes: (unknown gene and SAM_RS08475 and SAM_RS08485 and SAM_RS11735) or WP_001084004.1
2. Biotin synthase, EC 2.8.1.6
   S-Adenosyl-L-methionine + Dethiobiotin + Sulfur → Biotin + 5-Deoxyadenosine + proton + L-methionine  (cytosol)
   Genes: 342617.4.972.peg

Atrazine degradation
1. biuret amidohydrolase
   Biuret + Water ⇌ Allophanate + Ammonium  (cytosol)
   Genes: def [WP_001272875.1] or WP_000594936.1 or SAM_RS08135 or SAM_RS09830
2. Biuret amidohydrolase
   Biuret + Water + proton ⇌ Carbon dioxide + Ammonium + Urea  (cytosol)
   Genes: SAM_RS08135 or WP_000594936.1 or def [WP_001272875.1] or SAM_RS09830

C5-branched dibasic acid metabolism
1. (3S)-citryl-CoA oxaloacetate-lyase (acetyl-CoA-forming)
   (3S)-Citryl-CoA ⇌ Acetyl-CoA + proton + Oxaloacetate  (cytosol)
   Genes: WP_000134317.1 or SAM_RS07465
2. methyloxaloacetate carboxy-lyase (2-oxobutanoate-forming)
   2-Oxobutanoate + Carbon dioxide ⇌ proton + Methyloxaloacetate  (cytosol)
   Genes: SAM_RS09785 or WP_000348826.1

Steroid metabolism
1. 3alpha,7alpha,24-trihydroxy-5beta-cholestanoyl-CoA oxidoreductase (NAD)
   25(S)-trihydroxycoprostanoyl-CoA + Nicotinamide adenine dinucleotide ⇌ 3a,7a-Dihydroxy-5b-24-oxocholestanoyl-CoA + proton + Nicotinamide adenine dinucleotide - reduced  (cytosol)
   Genes: SAM_RS04395

Plant polysaccharide degradation
1. Digalacturonate hydrolase
   Digalacturonate + Water ⇌ 2 D-Galacturonate  (cytosol)
   Genes: SAM_RS05450

tRNA Charging
1. glutamyl-tRNA reductase, EC 1.2.1.70
   L-Glutamyl-tRNA(Glu) + proton + Nicotinamide adenine dinucleotide phosphate - reduced → L-Glutamate 1-semialdehyde + Nicotinamide adenine dinucleotide phosphate + tRNA (Glu)  (cytosol)
2. Glutamyl-tRNA synthetase, EC 6.1.1.17
   ATP + L-glutamate + tRNA (Glu) → AMP + L-Glutamyl-tRNA(Glu) + Diphosphate  (cytosol)
   Genes: SAM_RS05555

Sphingolipid metabolism
1. Sphingomyelin Phosphodiesterase, EC 3.1.4.12
   Water + sphingomyelin betaine → choline phosphate(1-) + N-acylsphingosine + proton  (cytosol)
   Genes: WP_000033920.1 or SAM_RS06770

Bile acid synthesis
1. Propanoyl Coenzyme A C-Acyltransferase cytosolic
   3a,7a-Dihydroxy-5b-24-oxocholestanoyl-CoA + Coenzyme A → chenodeoxycholoyl coenzyme a + Propanoyl-CoA  (cytosol)
   Genes: WP_000136506.1
2. Alcohol Dehydrogenase Bile Acid Biosynthesis
   Nicotinamide adenine dinucleotide + 5beta-cholestane-3alpha,7alpha,26-triol ⇌ proton + Nicotinamide adenine dinucleotide - reduced + 3alpha,7alpha-dihydroxy-5beta-cholestan-26-al  (cytosol)
   Genes: SAM_RS09505 or QOR44_RS07990 [WP_001200719.1]

Biosynthesis of siderophore group nonribosomal peptides
1. isochorismatase, EC 3.3.2.1
   Water + Isochorismate → 2,3-Dihydro-2,3-dihydroxybenzoate + Pyruvate  (cytosol)
   Genes: WP_000158740.1 or SAM_RS06635 or WP_000128173.1

Lipopolysaccharide biosynthesis
1. 3-deoxy-manno-octulosonate cytidylyltransferase, EC 2.7.7.38
   CTP + 3-Deoxy-D-manno-2-octulosonate → CMP-3-deoxy-D-manno-octulosonate + Diphosphate  (cytosol)
   Genes: WP_000664688.1 or SAM_RS04950
2. dTDP-4-dehydrorhamnose reductase, reversible, EC 1.1.1.133
   dTDP-4-dehydro-6-deoxy-L-mannose(2-) + proton + Nicotinamide adenine dinucleotide phosphate - reduced ⇌ dTDP-L-rhamnose + Nicotinamide adenine dinucleotide phosphate  (cytosol)
   Genes: SAM_RS04130 or SAM_RS04130

Limonene and pinene degradation
1. cis-2-Methyl-5-isopropylhexa-2,5-dienal dehydrogenase
   cis-2-Methyl-5-isopropylhexa-2,5-dienal + Water + Nicotinamide adenine dinucleotide ⇌ cis-2-Methyl-5-isopropylhexa-2,5-dienoic acid + 2 proton + Nicotinamide adenine dinucleotide - reduced  (cytosol)
   Genes: WP_000542448.1 or SAM_RS12685
2. trans-2-Methyl-5-isopropylhexa-2,5-dienal dehydrogenase
   Water + Nicotinamide adenine dinucleotide + trans-2-Methyl-5-isopropylhexa-2,5-dienal ⇌ 2 proton + Nicotinamide adenine dinucleotide - reduced + trans-2-Methyl-5-isopropylhexa-2,5-dienoic acid  (cytosol)
   Genes: SAM_RS12685 or WP_000542448.1

Primary amine metabolism
1. N-Methyl-2-oxoglutaramate methylamidohydrolase
   Water + N-Methyl-2-oxoglutaramate ⇌ 2-Oxoglutarate + methylammonium  (cytosol)
   Genes: WP_000824602.1 or WP_000392202.1 or WP_000231326.1

Citric acid cycle
1. ITP oxaloacetate carboxy lyase adding ITP phosphoenolpyruvate forming, irreversible
   ITP(3-) + Oxaloacetate → Carbon dioxide + IDP(3-) + Phosphoenolpyruvate  (cytosol)
   Genes: WP_000595814.1 or SAM_RS12745

Unassigned
1. Oxaloacetate Decarboxylase, EC 1.1.1.38, 1.1.1.40, 4.1.1.-, 4.1.1.3
   proton + Oxaloacetate → Carbon dioxide + Pyruvate  (cytosol)
   Genes: SAM_RS09785 or WP_000348826.1
2. ATP:(R)-Glycerate 3-Phosphotransferase Ec:2.7.1.31
   ATP + D-glycerate → 3-Phospho-D-glycerate + ADP + proton  (cytosol)
   Genes: WP_000869908.1 or SAM_RS02600 or SAM_RS09115 or SAM_RS12585

Cyanoamino acid metabolism
1. (Z)-phenylacetaldehyde-oxime hydro-lyase
   (Z)-Phenylacetaldehyde oxime ⇌ Benzyl cyanide + Water  (cytosol)
   Genes: WP_000625941.1 or SAM_RS04545

Histone phosphorylation
1. ATP:protein-L-histidine N(pi)-phosphotransferase
   ATP + Protein histidine → ADP + proton + Protein N-pros-phosphohistidine  (cytosol)
   Genes: SAM_RS10840 or WP_000047534.1

Oxidative phosphorylation
1. Inorganic Diphosphatase, EC 3.6.1.1
   Water + Diphosphate → proton + 2 hydrogenphosphate  (cytosol)
   Genes: SAM_RS08310 or QOR44_RS06870 [WP_000036019.1]

Lipoate metabolism
1. RE1944, EC 2.3.1.65
   ATP + Lipoate ⇌ lipoyl-AMP(1-) + Diphosphate  (cytosol)
   Genes: SAM_RS11980 or SAM_RS12705

Selenoamino acid metabolism
1. Se-Adenosylselenohomocysteine Hydrolase, EC 3.3.1.1
   Water + Se-Adenosylselenohomocysteine → Adenosine + Selenohomocysteine  (cytosol)
   Genes: SAM_RS06635 or WP_000158740.1 or WP_000128173.1
2. Selenate Adenylyltransferase, EC 2.7.7.4
   ATP + proton + selenate → Adenylylselenate + Diphosphate  (cytosol)
   Genes: neuA [WP_000802354.1]

ROS detoxification
1. Superoxide Dismutase, EC 1.15.1.1
   2 proton + 2 superoxide → Hydrogen peroxide + O2  (cytosol)
   Genes: SAM_RS09090
2. hydrogen peroxide reductase (thioredoxin), EC 1.11.1.7
   Hydrogen peroxide + Reduced thioredoxin → 2 Water + Oxidized thioredoxin  (cytosol)
   Genes: SAM_RS05590

Taurine and hypotaurine metabolism
1. Hypotaurine:NAD+ Oxidoreductase
   Water + Hypotaurine + Nicotinamide adenine dinucleotide ⇌ proton + Nicotinamide adenine dinucleotide - reduced + Taurine  (cytosol)
   Genes: WP_000043877.1
2. L-arginine:taurine amidinotransferase
   L-arginine + Taurine ⇌ Ornithine + Taurocyamine  (cytosol)
   Genes: SAM_RS06115 or SAM_RS12095 or fsa [WP_000873297.1] or SAM_RS07870

Others
1. triphosphoribosyl-dephospho-CoA synthase
   ATP + Dephospho-CoA + proton ⇌ Adenine + 2-(5-triphosphoribosyl)-3-dephospho-CoA  (cytosol)
   Genes: SAM_RS05800 or QOR44_RS02145 [WP_000156042.1]
2. Peptide-methionine thioredoxin-disulfide S-oxidoreductase
   Water + Peptide-L-methionine + Oxidized thioredoxin ⇌ Peptide-L-methionine (R)-S-oxide + Reduced thioredoxin  (cytosol)
   Genes: SAM_RS10420

CoA catabolism
1. ATP:Pantothenate 4-Phosphotransferase, EC 2.7.1.33
   N-[(R)-pantothenoyl]-L-cysteinate + ATP ⇌ N-((R)-4-Phosphopantothenoyl)-L-cysteine + ADP + proton  (cytosol)
   Genes: SAM_RS10505